reductive TCA cycle II in an organism or community that the file does not name
Subsystem of ecoli (jotech/gapseq), a genome-scale metabolic model of an organism or community that the file does not name. It holds 22 reactions and 20 genes.

1. (S)-malate:NAD+ oxidoreductase (rxn00248_c0), EC 1.1.1.37
   NAD + L-Malate <=> H+ + NADH + Oxaloacetate  (cytosol)
   Genes: NP_417703.1
   KEGG R00342; MetaNetX MNXR101439

2. (3S)-citryl-CoA oxaloacetate-lyase (acetyl-CoA-forming) (rxn00259_c0), EC 4.1.3.34
   (3S)-Citryl-CoA <=> H+ + Acetyl-CoA + Oxaloacetate  (cytosol)
   Genes: NP_415148.1 and NP_415149.4
   KEGG R00354; MetaNetX MNXR106488

3. pyruvate ferredoxin oxidoreductase (rxn05938_c0), EC 1.2.7.1
   H+ + CO2 + Acetyl-CoA + 2 Reducedferredoxin <=> Pyruvate + CoA + 2 Oxidizedferredoxin  (cytosol)

4. 2-oxoglutarate synthase (rxn31312_c0), EC 1.2.7.3
   H+ + CO2 + Succinyl-CoA + 2 Reducedferredoxin <=> 2-Oxoglutarate + CoA + 2 Oxidizedferredoxin  (cytosol)

5. (S)-malate hydro-lyase (fumarate-forming) (rxn00799_c0), EC 4.2.1.2
   L-Malate <=> H2O + Fumarate  (cytosol)
   Genes: NP_416128.1 or NP_416129.1 or NP_417404.1 or NP_418546.1 or NP_418562.4
   KEGG R01082; MetaNetX MNXR99705

6. fumarate reductase (rxn08527_c0), EC 1.3.5.1
   Fumarate + Menaquinol 8 => Succinate + Menaquinone 8  (cytosol)
   Genes: (NP_415251.1 or NP_417069.1 or NP_418577.1 or NP_418578.1) and NP_418575.1 and NP_418576.1

7. Succinate:CoA ligase (ADP-forming) (rxn00285_c0), EC 6.2.1.5
   ATP + CoA + Succinate <=> Phosphate + ADP + Succinyl-CoA  (cytosol)
   Genes: NP_415256.1 and NP_415257.1
   KEGG R00405; MetaNetX MNXR104635

8. fumarate reductase complex (i.e. FRD, involved in anaerobic respiration, repressed in aerobic respiration) (rxn09272_c0), EC 1.3.5.1
   Succinate + Ubiquinone-8 => Fumarate + Ubiquinol-8  (cytosol)
   Genes: (NP_415251.1 or NP_417069.1 or NP_418577.1 or NP_418578.1) and NP_418575.1 and NP_418576.1

9. fumarate reductase (rxn08528_c0), EC 1.3.5.1
   Fumarate + 2-Demethylmenaquinol 8 => Succinate + 2-Demethylmenaquinone 8  (cytosol)
   Genes: (NP_415251.1 or NP_417069.1 or NP_418577.1 or NP_418578.1) and NP_418575.1 and NP_418576.1

10. Succinic dehydrogenase (rxn09417_c0), EC 1.3.5.1
   Succinate + Ubiquinone-6 => Fumarate + Ubiquinol-6  (cytosol)
   Genes: (NP_415251.1 or NP_417069.1 or NP_418577.1 or NP_418578.1) and NP_418575.1 and NP_418576.1

11. fumarate reductase (rxn10619_c0), EC 1.3.5.1
   Fumarate + Menaquinol6 => Succinate + Menaquinone6  (cytosol)
   Genes: (NP_415251.1 or NP_417069.1 or NP_418577.1 or NP_418578.1) and NP_418575.1 and NP_418576.1

12. succinate dehydrogenase (menaquinol 7:0 proton) (rxn13706_c0), EC 1.3.5.1
   Fumarate [cytosol] + mql7 [extracellular space] <=> Succinate [cytosol] + Menaquinone 7 [extracellular space]
   Genes: (NP_415251.1 or NP_417069.1 or NP_418577.1 or NP_418578.1) and NP_418575.1 and NP_418576.1

13. succinate dehydrogenase (methylmenaquinol 7: 0proton) (rxn13707_c0), EC 1.3.5.1
   Fumarate [cytosol] + methymenaquinol 7 [extracellular space] => Succinate [cytosol] + methylmenaquinone 7 [extracellular space]
   Genes: (NP_415251.1 or NP_417069.1 or NP_418577.1 or NP_418578.1) and NP_418575.1 and NP_418576.1

14. citrate hydroxymutase (rxn00973_c0), EC 4.2.1.3
   Citrate <=> Isocitrate  (cytosol)
   Genes: NP_414660.1 or NP_414868.1 or NP_415292.2 or NP_415792.1
   KEGG R01324; MetaNetX MNXR95384

15. isocitrate hydro-lyase (cis-aconitate-forming) (rxn01388_c0), EC 4.2.1.3
   Isocitrate <=> H2O + cis-Aconitate  (cytosol)
   Genes: NP_414660.1 or NP_414868.1 or NP_415292.2 or NP_415792.1
   KEGG R01900; MetaNetX MNXR95387

16. citrate hydro-lyase (cis-aconitate-forming) (rxn00974_c0), EC 4.2.1.3
   Citrate <=> H2O + cis-Aconitate  (cytosol)
   Genes: NP_414660.1 or NP_414868.1 or NP_415292.2 or NP_415792.1
   KEGG R01325; MetaNetX MNXR95386

17. isocitrate hydro-lyase (cis-aconitate-forming) (rxn15280_c0), EC 4.2.1.3
   D-threo-Isocitric acid <=> H2O + cis-Aconitate  (cytosol)
   Genes: NP_414660.1 or NP_414868.1 or NP_415292.2 or NP_415792.1

18. isocitrate hydro-lyase (cis-aconitate-forming) (rxn15281_c0), EC 4.2.1.3
   D-erythro-Isocitric acid <=> H2O + cis-Aconitate  (cytosol)
   Genes: NP_414660.1 or NP_414868.1 or NP_415292.2 or NP_415792.1

19. Itaconate:CoA ligase (ADP-forming) (rxn01731_c0), EC 6.2.1.5
   H+ + ATP + CoA + Itaconate <=> Phosphate + ADP + Itaconyl-CoA  (cytosol)
   Genes: NP_415256.1 and NP_415257.1
   KEGG R02404; MetaNetX MNXR100884

20. 3-(3,5-Diiodo-4-hydroxyphenyl)lactate:NAD+ oxidoreductase (rxn02459_c0), EC 1.1.1.37
   NAD + 3-(3,5-Diiodo-4-hydroxyphenyl)lactate <=> H+ + NADH + 3,5-Diiodo-4-hydroxyphenylpyruvate  (cytosol)
   Genes: NP_417703.1
   KEGG R03431; MetaNetX MNXR108165

21. citrate hydroxymutase (rxn15171_c0), EC 4.2.1.3
   Citrate <=> D-threo-Isocitric acid  (cytosol)
   Genes: NP_414660.1 or NP_414868.1 or NP_415292.2 or NP_415792.1

22. citrate hydroxymutase (rxn15172_c0), EC 4.2.1.3
   Citrate <=> D-erythro-Isocitric acid  (cytosol)
   Genes: NP_414660.1 or NP_414868.1 or NP_415292.2 or NP_415792.1

Genes: NP_417703.1, NP_415148.1, NP_415149.4, NP_415256.1, NP_415257.1, NP_416128.1, NP_416129.1, NP_417404.1, NP_418546.1, NP_418562.4, NP_414660.1, NP_414868.1, NP_415292.2, NP_415792.1, NP_415251.1, NP_417069.1, NP_418577.1, NP_418578.1, NP_418575.1, NP_418576.1